946_or_mb1_mdr_rdr_dp_mb2_lib_bz_fix (JorgeAEP/JorgeEspejel_MasterThesis): Glycine and Serine Metabolism
Organism: an organism or community that the file does not name
13 reactions and 24 genes.
The model file names no subsystems; reactions are grouped by the subsystem or pathway that their identifiers have in BiGG, VMH, KEGG or MetaCyc, so a group may be only a fragment of its pathway.

- L-Alanine + Glyoxylate ⇌ Glycine + Pyruvate in the cytosol. Alanine glyoxylate aminotransferase  irreversible (EC 2.6.1.44), encoded by DJGOON_04607. Rhea 24248, 24249; KEGG R00369; MetaNetX MNXR95618.
- L-Serine + 5,6,7,8-Tetrahydrofolate ⇌ Glycine + H2O + 5,10-Methylenetetrahydrofolate in the cytosol. Glycine hydroxymethyltransferase, reversible (EC 2.1.2.1), encoded by DJGOON_02562 or DJGOON_02627 or DJGOON_04801. Rhea 15481, 15482; KEGG R00945; MetaNetX MNXR100142.
- Acetyl-CoA + Glycine ⇌ L-2-Amino-3-oxobutanoate + CoA in the cytosol. Glycine C-acetyltransferase (EC 2.3.1.29, 2.3.1.37), encoded by DJGOON_03932. Rhea 20736, 20737; KEGG R00371; MetaNetX MNXR100313.
- NADP+ + D-Serine ⇌ 2-Aminomalonate semialdehyde + H+ + NADPH in the cytosol. D-serine dehydrogenase, encoded by DJGOON_02517. Rhea 30107, 30108; MetaNetX MNXR97797.
- NADP+ + L-Serine ⇌ 2-Aminomalonate semialdehyde + H+ + NADPH in the cytosol. L-serine dehydrogenase (EC 1.1.1.276), encoded by DJGOON_02517 or DJGOON_03038. Rhea 21596, 21597; KEGG R06126; MetaNetX MNXR101242.
- 3-Phospho-D-glycerate + NAD+ → 3-Phosphohydroxypyruvate + H+ + NADH in the cytosol. Phosphoglycerate dehydrogenase (EC 1.1.1.95), encoded by DJGOON_02532 or DJGOON_04354 or DJGOON_05614 or DJGOON_05936. Rhea 12641, 12642; KEGG R01513; MetaNetX MNXR102527.
- 3-Phosphohydroxypyruvate + L-Glutamate → 2-Oxoglutarate + O-Phospho-L-serine in the cytosol. Phosphoserine transaminase (EC 2.6.1.52), encoded by DJGOON_03322. Rhea 14329, 14330; KEGG R04173; MetaNetX MNXR103225.
- H2O + O-Phospho-L-serine → Phosphate + L-Serine in the cytosol. Phosphoserine phosphatase (L-serine) (EC 3.1.3.3), encoded by DJGOON_01678 or DJGOON_04293. Rhea 21208, 21209; KEGG R00582; MetaNetX MNXR103260.
- L-Serine → Ammonium + Pyruvate in the cytosol. L-serine deaminase (EC 4.3.1.15, 4.3.1.17, 4.3.1.19), encoded by DJGOON_01937 or DJGOON_05264 or DJGOON_05831. Rhea 19169, 19170; KEGG R00220, R00223; MetaNetX MNXR104339.
- H2O + O2 + Sarcosine → Formaldehyde + Glycine + Hydrogen peroxide in the cytosol. Sarcosine oxidase (EC 1.5.3.1), encoded by DJGOON_02111 or (DJGOON_00374 and DJGOON_03926). Rhea 13313, 13314; KEGG R00610; MetaNetX MNXR104272.
- D-Serine → Ammonium + Pyruvate in the cytosol. D-serine deaminase (EC 4.3.1.18), encoded by DJGOON_00862. Rhea 13977, 13978; KEGG R00221; MetaNetX MNXR104338.
- (S)-2-Hydroxyglutarate + O2 → 2-Oxoglutarate + Hydrogen peroxide in the cytosol. S-2-hydroxyglutarate oxidase, encoded by DJGOON_03979.
- NAD+ + L-Threonine → L-2-Amino-3-oxobutanoate + H+ + NADH in the cytosol. L-threonine dehydrogenase (EC 1.1.1.103), encoded by DJGOON_03933 or DJGOON_03938. Rhea 13161, 13162; KEGG R01465; MetaNetX MNXR103402.